A KEGG organism pathway
Organism: Paenibacillus sp. FSL R7-0331 (Prokaryotes > Bacteria > Bacilli > Paenibacillus)
Projected from a reference pathway through KEGG orthologs, so not all of it need apply to this organism.

Reactions
- Primary alcohol <=> Aldehyde. Primary alcohol + NAD+ <=> Aldehyde + NADH + H+ (R00623, EC 1.1.1.1). Catalysed by acetaldehyde dehydrogenase / alcohol dehydrogenase: R70331_21575.
- Aldehyde <=> Fatty acid. Aldehyde + NAD+ + H2O <=> Fatty acid + NADH + H+ (R00631, EC 1.2.1.3). Catalysed by aldehyde dehydrogenase (NAD+): R70331_26860.

This pathway is Fatty acid degradation - Paenibacillus sp. FSL R7-0331.
KEGG pathway paee00071
Class: Metabolism > Lipid metabolism

Modules complete in this genome
- beta-Oxidation, acyl-CoA synthesis (M00086)
